One subsystem of Gvaginalis_draftGEM_v4 (V-Varga/Vaginomics__GEMs_MCMM), a genome-scale metabolic model of an organism or community that the file does not name: 15 reactions and 30 genes.

- ATP + Acetate ⇌ ADP + Acetyl_phosphate in the system. ATP acetate phosphotransferase (EC 2.7.2.1, 2.7.2.15), encoded by Gvaginalis_WP_009994803.1 or HMPREF9231_0976. Included by getKEGGModelForOrganism (without HMMs)
- Orthophosphate + Acetyl_CoA ⇌ CoA + Acetyl_phosphate in the system. acetyl CoA phosphate acetyltransferase (EC 2.3.1.8), encoded by Gvaginalis_WP_009994804.1 or HMPREF9231_0975. Included by getKEGGModelForOrganism (without HMMs)
- Orthophosphate + Oxaloacetate ⇌ H2O + CO2 + Phosphoenolpyruvate in the system. phosphate oxaloacetate carboxy lyase adding phosphate phosphoenolpyruvate forming (EC 4.1.1.31), encoded by Gvaginalis_WP_004116485.1 or HMPREF9231_0029. Included by getKEGGModelForOrganism (without HMMs)
- ATP + Pyruvate ⇌ ADP + Phosphoenolpyruvate in the system. ATP pyruvate 2 O phosphotransferase (EC 2.7.1.40), encoded by Gvaginalis_WP_004113139.1 or HMPREF9231_0596. Included by getKEGGModelForOrganism (without HMMs)
- Pyruvate + Nucleoside_triphosphate ⇌ Phosphoenolpyruvate + NDP in the system. NTP pyruvate O2 phosphotransferase (EC 2.7.1.40), encoded by Gvaginalis_WP_004113139.1 or HMPREF9231_0596. Included by getKEGGModelForOrganism (without HMMs)
- NAD + S Lactate ⇌ NADH + Pyruvate + H in the system. S Lactate NAD oxidoreductase (EC 1.1.1.27), encoded by Gvaginalis_WP_004112440.1 or Gvaginalis_WP_009994092.1 or HMPREF9231_0845 or HMPREF9231_1027. Included by getKEGGModelForOrganism (without HMMs)
- Pyruvate + Thiamin_diphosphate → CO2 + 2 alpha Hydroxyethyl thiamine diphosphate in the system. pyruvate thiamin diphosphate acetaldehydetransferase decarboxylating (EC 1.2.4.1, 2.2.1.6, 4.1.1.1), encoded by Gvaginalis_WP_004114980.1 or HMPREF9231_0674. Included by getKEGGModelForOrganism (without HMMs)
- Acetyl_CoA + Formate ⇌ CoA + Pyruvate in the system. Acetyl CoA formate C acetyltransferase (EC 2.3.1.54), encoded by HMPREF9231_0919. Included by getKEGGModelForOrganism (without HMMs)
- NAD + Ethanol ⇌ NADH + H + Acetaldehyde in the system. ethanol NAD oxidoreductase (EC 1.1.1.1, 1.1.1.71), encoded by Gvaginalis_WP_009994725.1 or Gvaginalis_WP_048653137.1 or HMPREF9231_0240 or HMPREF9231_0731. Included by getKEGGModelForOrganism (without HMMs)
- NAD + CoA + Acetaldehyde ⇌ NADH + Acetyl_CoA + H in the system. acetaldehyde NAD oxidoreductase CoA acetylating (EC 1.2.1.10), encoded by Gvaginalis_WP_048653137.1 or HMPREF9231_0240. Included by getKEGGModelForOrganism (without HMMs)
- 2 Acetyl_CoA ⇌ CoA + Acetoacetyl_CoA in the system. acetyl CoA acetyl CoA C acetyltransferase (EC 2.3.1.16, 2.3.1.9), encoded by Gvaginalis_WP_009994898.1 or HMPREF9231_0432. Included by getKEGGModelForOrganism (without HMMs)
- ATP + Acetyl_CoA + HCO3 ⇌ ADP + Orthophosphate + Malonyl_CoA in the system. acetyl CoA carbon dioxide ligase ADP forming (EC 6.4.1.2), encoded by Gvaginalis_WP_004138555.1 or Gvaginalis_WP_009994305.1 or HMPREF9231_0303. Included by getKEGGModelForOrganism (without HMMs)
- Succinate + Quinone ⇌ Fumarate + Hydroquinone C15603 in the system. succinate quinone oxidoreductase (EC 1.3.5.1), encoded by Gvaginalis_WP_009994162.1 or Gvaginalis_WP_009994796.1 or HMPREF9231_0611 or HMPREF9231_0988. Included by getKEGGModelForOrganism (without HMMs)
- NADP + S Lactaldehyde ⇌ NADPH + H + Methylglyoxal in the system. S lactaldehyde NADP oxidoreductase (EC 1.1.1.283, 1.2.1.49), encoded by Gvaginalis_WP_009993919.1. Included by getKEGGModelForOrganism (using HMMs)
- NAD + Enzyme N6 dihydrolipoyl lysine ⇌ NADH + H + Enzyme N6 lipoyl lysine in the system. enzyme N6 dihydrolipoyl lysine NAD oxidoreductase (EC 1.8.1.4), encoded by Gvaginalis_WP_009993680.1. Included by getKEGGModelForOrganism (using HMMs)

Genes: Gvaginalis_WP_004114980.1, HMPREF9231_0674, Gvaginalis_WP_004113139.1, HMPREF9231_0596, HMPREF9231_0919, Gvaginalis_WP_048653137.1, HMPREF9231_0240, Gvaginalis_WP_009994804.1, HMPREF9231_0975, Gvaginalis_WP_009994898.1, HMPREF9231_0432, Gvaginalis_WP_009994803.1, HMPREF9231_0976, Gvaginalis_WP_004116485.1, HMPREF9231_0029, Gvaginalis_WP_004112440.1, Gvaginalis_WP_009994092.1, HMPREF9231_0845, HMPREF9231_1027, Gvaginalis_WP_004138555.1, Gvaginalis_WP_009994305.1, HMPREF9231_0303, Gvaginalis_WP_009994725.1, HMPREF9231_0731, Gvaginalis_WP_009994162.1, Gvaginalis_WP_009994796.1, HMPREF9231_0611, HMPREF9231_0988, Gvaginalis_WP_009993919.1, Gvaginalis_WP_009993680.1

Subsystem: Pyruvate metabolism